Organism: Bos taurus
Category: Metabolic

Summary:
A triglyceride (TG, triacylglycerol, TAG, or triacylglyceride) is an ester derived from glycerol and three fatty acids. Triglycerides are the main constituents of body fat in humans and other animals, as well as vegetable fat. They are also present in the blood to enable the bidirectional transference of adipose fat and blood glucose from the liver, and are a major component of human skin oils (Wikipedia). De novo biosynthesis of triglycerides is also known as the phosphatidic acid pathway, and it is mainly associated with the liver and adipose tissue. All membrane-localized enzymes are coloured dark green in the image. First, dihydroxyacetone phosphate (or glycerone phosphate) from glycolysis is used by the cytosolic enzyme glycerol-3-phosphate dehydrogenase [NAD(+)] to synthesize sn-glycerol 3-phosphate. Second, the mitochondrial outer membrane enzyme glycerol-3-phosphate acyltransferase esterifies an acyl-group to the sn-1 position of sn-glycerol 3-phosphate to form 1-acyl-sn-glycerol 3-phosphate (lysophosphatidic acid or LPA). The next three steps are localized to the endoplasmic reticulum membrane. The enzyme 1-acyl-sn-glycerol-3-phosphate acyltransferase converts LPA into phosphatidic acid (1,2-diacyl-sn-glycerol 3-phosphate) by esterifying an acyl-group to the sn-2 position of the glycerol backbone. Next, magnesium-dependent phosphatidate phosphatase catalyzes the conversion of phosphatidic acid into diacylglycerol. Last, the enzyme diacylglycerol O-acyltransferase synthesizes triacylglycerol from diacylglycerol and a fatty acyl-CoA.

Steps:
1. NADH + Dihydroxyacetone phosphate + Hydrogen Ion => NAD + Glycerol 3-phosphate; catalyst: Glycerol-3-phosphate dehydrogenase [NAD(+)], cytoplasmic (GPD1)
2. Eicosanoyl-CoA + Glycerol 3-phosphate => Coenzyme A + LPA(20:0/0:0); catalyst: Dihydroxyacetone phosphate acyltransferase (GNPAT)
3. Transport: LPA(20:0/0:0) [Mitochondrial Outer Membrane] => LPA(20:0/0:0) [Endoplasmic Reticulum Membrane]
4. LPA(20:0/0:0) + Meadoyl-CoA => Coenzyme A + PA(20:0/20:3(5Z,8Z,11Z)); catalyst: 1-acyl-sn-glycerol-3-phosphate acyltransferase alpha (AGPAT1)
5. PA(20:0/20:3(5Z,8Z,11Z)) + Water => DG(20:0/20:3(5Z,8Z,11Z)/0:0) + Phosphate; catalyst: Lipin 1 (LPIN1)
6. DG(20:0/20:3(5Z,8Z,11Z)/0:0) + Meadoyl-CoA => Coenzyme A + TG(20:0/20:3(5Z,8Z,11Z)/20:3(5Z,8Z,11Z)); catalyst: Diacylglycerol O-acyltransferase 1 (DGAT1)

Linked pathways:
Glycolysis via Dihydroxyacetone phosphate

Proteins:
Glycerol-3-phosphate dehydrogenase [NAD(+)], cytoplasmic (GPD1, Q5EA88); Dihydroxyacetone phosphate acyltransferase (GNPAT, A4IF87); Lipin 1 (LPIN1, E1BPE8); Diacylglycerol O-acyltransferase 1 (DGAT1, Q8MK44); 1-acyl-sn-glycerol-3-phosphate acyltransferase alpha (AGPAT1, Q95JH2)

Metabolites:
Coenzyme A; DG(20:0/20:3(5Z,8Z,11Z)/0:0); Dihydroxyacetone phosphate; Eicosanoyl-CoA; Glycerol 3-phosphate; Hydrogen Ion; LPA(20:0/0:0); Meadoyl-CoA; NAD; NADH; PA(20:0/20:3(5Z,8Z,11Z)); Phosphate; TG(20:0/20:3(5Z,8Z,11Z)/20:3(5Z,8Z,11Z)); Water

Pathway: De Novo Triacylglycerol Biosynthesis TG(20:0/20:3(5Z,8Z,11Z)/20:3(5Z,8Z,11Z)) (SMP0076230, PW077246)